C_beijerinckii_13821 (DriesClose/Validation-PaRMMoSaHN): icosapentaenoate biosynthesis III (8-desaturase, mammals)
Organism: an organism or community that the file does not name
33 reactions and 1 gene.

1. Butanoate:CoA ligase (AMP-forming) (rxn00873_c0), EC 6.2.1.3
   ATP + CoA + Butyrate => PPi + H+ + AMP + Butyryl-CoA  (cytosol)
   Genes: EGBHEG_01720
   KEGG R01176; MetaNetX MNXR106852

2. Palmitate:CoA ligase (AMP-forming) (rxn00947_c0), EC 6.2.1.3
   ATP + CoA + Palmitate => PPi + H+ + AMP + Palmitoyl-CoA  (cytosol)
   Genes: EGBHEG_01720
   KEGG R01280; MetaNetX MNXR99153

3. FACOAL140(ISO) (rxn05247_c0), EC 6.2.1.3
   ATP + CoA + fa1 => PPi + AMP + fa1coa  (cytosol)
   Genes: EGBHEG_01720

4. FACOAL150(anteiso) (rxn05248_c0), EC 6.2.1.3
   ATP + CoA + fa4 => PPi + AMP + fa4coa  (cytosol)
   Genes: EGBHEG_01720

5. FACOAL150(ISO) (rxn05249_c0), EC 6.2.1.3
   ATP + CoA + fa3 => PPi + AMP + fa3coa  (cytosol)
   Genes: EGBHEG_01720

6. FACOAL160(ISO) (rxn05250_c0), EC 6.2.1.3
   ATP + CoA + fa6 => PPi + AMP + fa6coa  (cytosol)
   Genes: EGBHEG_01720

7. FACOAL170(anteiso) (rxn05251_c0), EC 6.2.1.3
   ATP + CoA + fa12 => PPi + AMP + fa12coa  (cytosol)
   Genes: EGBHEG_01720

8. FACOAL170(ISO) (rxn05252_c0), EC 6.2.1.3
   ATP + CoA + fa11 => PPi + AMP + fa11coa  (cytosol)
   Genes: EGBHEG_01720

9. acyl-coenzyme A ligase (rxn05736_c0), EC 6.2.1.3
   ATP + CoA + Myristic acid => PPi + H+ + AMP + Myristoyl-CoA  (cytosol)
   Genes: EGBHEG_01720

10. fatty-acid-CoA ligase (decanoate transport via vectoral Co-A coupling) (rxn08448_c0), EC 6.2.1.3
   ATP [cytosol] + CoA [cytosol] + H+ [extracellular space] + Decanoate [extracellular space] => PPi [cytosol] + 2 H+ [cytosol] + AMP [cytosol] + Decanoyl-CoA [cytosol]
   Genes: EGBHEG_01720

11. fatty-acid-CoA ligase (dodecanoate transport via vectoral Co-A coupling) (rxn08449_c0), EC 6.2.1.3
   ATP [cytosol] + CoA [cytosol] + H+ [extracellular space] + ddca [extracellular space] => PPi [cytosol] + 2 H+ [cytosol] + AMP [cytosol] + Lauroyl-CoA [cytosol]
   Genes: EGBHEG_01720

12. fatty-acid-CoA ligase (tetradecanoate transport via vectoral Co-A coupling) (rxn08450_c0), EC 6.2.1.3
   ATP [cytosol] + CoA [cytosol] + H+ [extracellular space] + Myristic acid [extracellular space] => PPi [cytosol] + 2 H+ [cytosol] + AMP [cytosol] + Myristoyl-CoA [cytosol]
   Genes: EGBHEG_01720

13. fatty-acid-CoA ligase (tetradecenoate transport via vectoral Co-A coupling) (rxn08451_c0), EC 6.2.1.3
   ATP [cytosol] + CoA [cytosol] + H+ [extracellular space] + tetradecenoate [extracellular space] => PPi [cytosol] + H+ [cytosol] + AMP [cytosol] + Tetradecenoyl-CoA [cytosol]
   Genes: EGBHEG_01720

14. fatty-acid-CoA ligase (hexadecanoate transport via vectoral Co-A coupling) (rxn08452_c0), EC 6.2.1.3
   ATP [cytosol] + CoA [cytosol] + H+ [extracellular space] + Palmitate [extracellular space] => PPi [cytosol] + 2 H+ [cytosol] + AMP [cytosol] + Palmitoyl-CoA [cytosol]
   Genes: EGBHEG_01720

15. fatty-acid-CoA ligase (hexadecenoate transport via vectoral Co-A coupling) (rxn08453_c0), EC 6.2.1.3
   ATP [cytosol] + CoA [cytosol] + H+ [extracellular space] + hexadecenoate [extracellular space] => PPi [cytosol] + H+ [cytosol] + AMP [cytosol] + Hexadecenoyl-CoA [cytosol]
   Genes: EGBHEG_01720

16. fatty-acid-CoA ligase (octadecanoate transport via vectoral Co-A coupling) (rxn08454_c0), EC 6.2.1.3
   ATP [cytosol] + CoA [cytosol] + H+ [extracellular space] + ocdca [extracellular space] => PPi [cytosol] + 2 H+ [cytosol] + AMP [cytosol] + strcoa [cytosol]
   Genes: EGBHEG_01720

17. fatty-acid-CoA ligase (octadecenoate transport via vectoral Co-A coupling) (rxn08455_c0), EC 6.2.1.3
   ATP [cytosol] + CoA [cytosol] + H+ [extracellular space] + octadecenoate [extracellular space] => PPi [cytosol] + H+ [cytosol] + AMP [cytosol] + Octadecenoyl-CoA [cytosol]
   Genes: EGBHEG_01720

18. fatty-acid-CoA ligase (hexanoate transport via vectoral Co-A coupling) (rxn08456_c0), EC 6.2.1.3
   ATP [cytosol] + CoA [cytosol] + H+ [extracellular space] + Hexanoate [extracellular space] => PPi [cytosol] + 2 H+ [cytosol] + AMP [cytosol] + Hexanoyl-CoA [cytosol]
   Genes: EGBHEG_01720

19. fatty-acid-CoA ligase (octanoate transport via vectoral Co-A coupling) (rxn08457_c0), EC 6.2.1.3
   ATP [cytosol] + CoA [cytosol] + H+ [extracellular space] + octanoate [extracellular space] => PPi [cytosol] + 2 H+ [cytosol] + AMP [cytosol] + Octanoyl-CoA [cytosol]
   Genes: EGBHEG_01720

20. octanoyl-CoA ligase (rxn09444_c0), EC 6.2.1.3
   ATP + CoA + octanoate => PPi + H+ + AMP + Octanoyl-CoA  (cytosol)
   Genes: EGBHEG_01720
   MetaNetX MNXR99205

21. fatty-acid--CoA ligase (octadecynoate) (rxn09447_c0), EC 6.2.1.3
   ATP + CoA + octadecynoate => PPi + AMP + Octadecynoyl-CoA  (cytosol)
   Genes: EGBHEG_01720

22. acyl-coenzyme A ligase (rxn09449_c0), EC 6.2.1.3
   ATP + CoA + ocdca => PPi + H+ + AMP + strcoa  (cytosol)
   Genes: EGBHEG_01720
   MetaNetX MNXR99164

23. acyl-coenzyme A ligase (rxn09452_c0), EC 6.2.1.3
   ATP + CoA + ddca => PPi + H+ + AMP + Lauroyl-CoA  (cytosol)
   Genes: EGBHEG_01720
   MetaNetX MNXR120051

24. fatty-acid--CoA ligase (decanoate), peroxisomal (rxn09453_c0), EC 6.2.1.3
   ATP + CoA + Decanoate => PPi + H+ + AMP + Decanoyl-CoA  (cytosol)
   Genes: EGBHEG_01720
   MetaNetX MNXR118203

25. fatty-acid--CoA ligase (Iso-C16:1) (rxn10019_c0), EC 6.2.1.3
   ATP + CoA + Fatty acid (Iso-C16:1) <=> PPi + H+ + AMP + Iso-C16:1 CoA  (cytosol)
   Genes: EGBHEG_01720

26. fatty-acid--CoA ligase (anteiso-C17:1) (rxn10020_c0), EC 6.2.1.3
   ATP + CoA + Fatty acid (Anteiso-C17:1) <=> PPi + H+ + AMP + Anteiso-C17:1 CoA  (cytosol)
   Genes: EGBHEG_01720

27. fatty-acid--CoA ligase (Iso-C17:1) (rxn10021_c0), EC 6.2.1.3
   ATP + CoA + Fatty acid (Iso-C17:1) <=> PPi + H+ + AMP + Iso-C17:1 CoA  (cytosol)
   Genes: EGBHEG_01720

28. fatty-acid--CoA ligase (Iso-C14:0) (rxn10404_c0), EC 6.2.1.3
   ATP + CoA + fa1 => PPi + AMP + Iso-C14:0 CoA  (cytosol)
   Genes: EGBHEG_01720

29. fatty-acid--CoA ligase (anteiso-C15:0) (rxn10405_c0), EC 6.2.1.3
   ATP + CoA + fa4 => PPi + AMP + Anteiso-C15:0 CoA  (cytosol)
   Genes: EGBHEG_01720

30. fatty-acid--CoA ligase (Iso-C15:0) (rxn10406_c0), EC 6.2.1.3
   ATP + CoA + fa3 => PPi + AMP + Iso-C15:0 CoA  (cytosol)
   Genes: EGBHEG_01720

31. fatty-acid--CoA ligase (Iso-C16:0) (rxn10407_c0), EC 6.2.1.3
   ATP + CoA + fa6 => PPi + AMP + Iso-C16:0 CoA  (cytosol)
   Genes: EGBHEG_01720

32. fatty-acid--CoA ligase (Iso-C17:0) (rxn10409_c0), EC 6.2.1.3
   ATP + CoA + fa11 => PPi + AMP + Iso-C17:0 CoA  (cytosol)
   Genes: EGBHEG_01720

33. acyl coa transferase (c18:1(c9)) (rxn12282_c0), EC 6.2.1.3
   ATP + CoA + Oleate => PPi + H+ + AMP + cis-octadec-9-enoyl-coa  (cytosol)
   Genes: EGBHEG_01720
   MetaNetX MNXR122919